AGORA2 Yersinia pseudotuberculosis B 6863: Xenobiotics metabolism
Organism: Yersinia pseudotuberculosis B 6863
32 reactions and 29 genes.

reaction | equation | compartment | EC | gene rule | PMID
APOR: alcophosphamide:NAD+ oxidoreductase | Aldophosphamide + H+ + NADH <-> Alcophosphamide + NAD+ | cytosol | - | QZ04_RS18055 or EL213_RS07395 or EL213_RS01195 | -
BOCLUH: N(alpha)-Benzyloxycarbonyl-L-leucine urethanehydrolase | N(alpha)-Benzyloxycarbonyl-L-leucine + H2O + H+ <-> Hydroxymethylbenzene|Phenylcarbinol|Phenylmethanol|Benzenemethanol|alpha-Hydroxytoluene|Benzyl alcohol + CO2 + L-leucine | cytosol | - | WP_012105168.1 or QZ04_RS07350 | -
CBZALDDH: 2-carboxybenzaldehyde dehydrogenase | H2O + NAD+ + o-Formylbenzoic acid <-> 2 H+ + NADH + Phthalate | cytosol | - | WP_038824313.1 or QZ04_RS07955 or asd | -
CDHOFAL: 2-chloro-2,5-dihydro-5-oxofuran-2-acetate lyase | H+ + 2,3,5-Trichloro-cis,cis-muconate <-> Hydrochloric Acid + 2,5-Dichloro-carboxymethylenebut-2-en-4-olide | cytosol | - | WP_012105865.1 | -
CLMCI: 3-Chloro-cis,cis-muconate cycloisomerisation | 3-Chloro-cis,cis-muconate + H+ <-> Hydrochloric Acid + 4-Carboxymethylenebut-2-en-4-olide | cytosol | - | WP_012105865.1 | -
DCMS: 2,5-Dichloro-cis,cis-muconate synthase | Hydrochloric Acid + trans-2-Chlorodienelactone <-> 2,5-Dichloro-cis,cis-muconate + H+ | cytosol | - | WP_012105865.1 | -
DCMTHCL: Dichloromethane chloride-lyase (chloride-hydrolysing) | Dichloromethane + H2O <-> 2 Hydrochloric Acid + formaldehyde | cytosol | - | QZ04_RS17045 or cyaB or QZ04_RS11105 or WP_038400660.1 or QZ04_RS01680 | -
FALDOR: formaldehyde:NAD+ oxidoreductase (mycothiol-formylating) | formaldehyde + Mycothiol + NAD+ <-> H+ + NADH + S-Formylmycothiol | cytosol | - | WP_038824313.1 or QZ04_RS07955 or asd | -
CHAOR: Cyclohexylamine:oxygen oxidoreductase (deaminating) | Cyclohexylamine + H2O + O2 -> Cyclohexanone + Hydrogen peroxide + Ammonium | cytosol | - | QZ04_RS16645 or WP_002217781.1 | -
CLPOR: cis-3-Chloro-2-propene-1-ol:NAD+ oxidoreductase | cis-3-Chloro-2-propene-1-ol + NAD+ <-> cis-3-Chloroallyl aldehyde + H+ + NADH | cytosol | - | QZ04_RS18055 or EL213_RS07395 or EL213_RS01195 | -
CSPRNAH: Cephalosporin-C acetylhdrolase | Cephalosporin C + H2O <-> Acetate + Deacetylcephalosporin C + H+ | cytosol | - | WP_038824455.1 | -
DOFCAH: 5-deoxy-5-fluorocytidine aminohydrolase | 5-Deoxy-5-fluorocytidine + H2O + H+ <-> 5-Deoxy-5-fluorouridine + Ammonium | cytosol | - | QZ04_RS14375 | -
FDOUPT: ATP:5-fluorodeoxyuridine 5-phosphotransferase | 5-Fluorodeoxyuridine + ATP <-> 5-Fluorodeoxyuridine monophosphate + ADP | cytosol | - | cysC | -
FMLL: 5-fluoromuconolactone lyase (decyclizing) | 2-Fluoro-cis,cis-muconate + H+ <-> 5-Fluoromuconolactone | cytosol | - | WP_012105865.1 | -
FUMNPRT: 5-fluorouridine monophosphate:diphosphate phospho-alpha-D-ribosyl-transferase | 5-Fluorouracil + H+ + 5-Phospho-alpha-D-ribose 1-diphosphate <-> 5-Fluorouridine monophosphate + Diphosphate | cytosol | - | QZ04_RS12800 or purF | -
GEMPPT: ATP:guanidinoethyyl-methyl-phosphate phosphotransferase | ATP + Guanidinoethyl methyl phosphate <-> ADP + H+ + N-Phosphoguanidinoethyl methyl phosphate | cytosol | - | QZ04_RS03615 | -
HBZLFCL: 4-Hydroxybenzoylformate carboxy-lyase | 4-Hydroxybenzoylformate + H+ <-> 4-Hydroxybenzaldehyde (iJN746) + CO2 | cytosol | - | QZ04_RS19140 | -
HMR_7038: Trichloroethanol:NAD+ Oxidoreductase | Chloral Hydrate + H+ + NADH -> Trichloroethanol + H2O + NAD+ | cytosol | 1.1.1.1 | EL213_RS01195 or QZ04_RS18055 or EL213_RS07395 | -
HMSALDOR: 4-Hydroxymethylsalicylaldehyde: NAD+ Oxidoreductase | 2-Hydroxy-4-hydroxymethyl-benzaldehyde + H2O + NAD+ <-> 4-Hydroxymethylsalicylate + 2 H+ + NADH | cytosol | - | WP_038824313.1 or asd or QZ04_RS07955 | -
HNALDOR: 1-Hydroxy-2-naphthaldehyde: NAD+ Oxidoreductase | 1-Hydroxy-2-naphthaldehyde + H2O + NAD+ <-> 1-Hydroxy-2-naphthoate + 2 H+ + NADH | cytosol | - | WP_038824313.1 or asd or QZ04_RS07955 | -
HOCHCCOAH: 2-hydroxy-6-oxocyclohexane-1-carbonyl-CoA hydrolase (decyclizing) | 6-Oxo-2-hydroxycyclohexane-1-carboxyl-CoA + H2O <-> 3-Hydroxypimelyl-CoA + H+ | cytosol | - | WP_038824245.1 or QZ04_RS01085 | -
HPTHOOR: 4-hydroxy-5-phenyltetrahydro-1,3-oxazin-2-one:NAD+ oxidoreductase | 4-Hydroxy-5-phenyltetrahydro-1,3-oxazin-2-one + NAD+ <-> 5-Phenyl-1,3-oxazinane-2,4-dione + H+ + NADH | cytosol | - | EL213_RS01195 or EL213_RS07395 or QZ04_RS18055 | -
IPBET: 3-Isopropylbut-3-enoyl-CoA thioesterase | 3-Isopropylbut-3-enoyl-CoA + H2O <-> 3-Isopropylbut-3-enoic acid + CoA + 2 H+ | cytosol | - | QZ04_RS01085 or WP_038824245.1 | -
KCHCCOAH: 2-Ketocyclohexane-1-carboxyl-CoA Hydrolase | 2-Oxocyclohexane-1-carbonyl-CoA + H2O <-> 2 H+ + Pimeloyl-CoA | cytosol | - | WP_038824245.1 or QZ04_RS01085 | -
MDOCPPT: ATP:5-methyldeoxycytidine-5-phosphate phosphotransferase | ATP + Deoxy-5-methylcytidylate <-> 5-Methyldeoxycytidine diphosphate + ADP | cytosol | - | pyrH | -
MSALDOR: 3-Methylsalicylaldehyde: NAD+ Oxidoreductase | H2O + 2-Hydroxy-3-methylbenzaldehyde + NAD+ <-> 3-Methylsalicylate + 2 H+ + NADH | cytosol | - | WP_038824313.1 or asd or QZ04_RS07955 | -
NPTHALDOR: 1-Naphthaldehyde: NAD+ Oxidoreductase | 1-Naphthaldehyde + H2O + NAD+ <-> alpha-Naphthoic acid + 2 H+ + NADH | cytosol | - | QZ04_RS07955 or asd or WP_038824313.1 | -
NPTHLTOR: 2-Naphthaldehyde: NAD+ Oxidoreductase | 2-Naphthaldehyde + H2O + NAD+ <-> beta-Naphthoic acid + 2 H+ + NADH | cytosol | - | WP_038824313.1 or asd or QZ04_RS07955 | -
PPDMCOR: 2-phenyl-1,3-propanediol monocarbamate:NAD+ oxidoreductase | 2-Phenyl-1,3-propanediol monocarbamate + NAD+ <-> 3-Carbamoyl-2-phenylpropionaldehyde + H+ + NADH | cytosol | - | EL213_RS01195 or EL213_RS07395 or QZ04_RS18055 | -
TCLPOR: trans-3-Chloro-2-propene-1-ol:NAD+ oxidoreductase | NAD+ + trans-3-Chloro-2-propene-1-ol <-> H+ + NADH + trans-3-Chloroallyl aldehyde | cytosol | - | EL213_RS01195 or EL213_RS07395 or QZ04_RS18055 | -
TIMNPOR: 6-thioinosine 5-monophosphate:NAD+ oxidoreductase | 6-Thioinosine 5-monophosphate + H2O + NAD+ <-> 6-Thioxanthine 5-monophosphate + H+ + NADH | cytosol | - | WP_038825031.1 | -
VMCNPT: ATP:viomycin O-phosphotransferase | ATP + Viomycin <-> ADP + H+ + O-Phosphoviomycin | cytosol | - | EL213_RS18895 or QZ04_RS12715 | -